Cofactor and Prosthetic Group Biosynthesis in an organism or community that the file does not name
Subsystem of M_xanthus_V3_hdca_efflux_Alone_C (BondonMickael/M_xanthus-E_coli-Predation), a genome-scale metabolic model of an organism or community that the file does not name. It holds 5 reactions and 2 genes.
The model file names no subsystems; reactions are grouped by the subsystem or pathway that their identifiers have in BiGG, VMH, KEGG or MetaCyc, so a group may be only a fragment of its pathway.

reaction | equation | compartment | EC | gene rule | PMID
O-Succinylbenzoyl-CoA 1,4-dihydroxy-2-naphthoate-lyase | Succinylbenzoyl-CoA -> CoA + 1-4-Dihydroxy-2-naphthoate | cytosol | 4.1.3.36 | MXAN_3154 | -
4-amino-2-methyl-5-phosphomethylpyrimidine synthetase | AIR + H2O + NAD <-> 4-Amino-5-phosphomethyl-2-methylpyrimidine + 2 Formate + 2 H+ + NADH | cytosol | - | MXAN_4235 | -
2-octaprenylphenol hydroxylase | 2 2-Octaprenylphenol + O2 -> 2 2-Octaprenyl-6-hydroxyphenol | cytosol | - | - | -
2-octaprenyl-6-methoxyphenol hydroxylase | 2-Octaprenyl-6-methoxyphenol + O2 -> 2-Octaprenyl-6-methoxy-1,4-benzoquinone + H2O | cytosol | - | - | -
thiazole phosphate synthesis | ATP + L-Cysteine + 1-deoxy-D-xylulose5-phosphate + L-Tyrosine -> 4-Hydroxy-benzylalcohol + 4-Methyl-5--2-phosphoethyl-thiazole + L-Alanine + AMP + CO2 + H2O + H+ + PPi | cytosol | - | - | -

Genes: MXAN_3154, MXAN_4235